Cardiolipin Biosynthesis CL(18:4(6Z,9Z,12Z,15Z)/18:4(6Z,9Z,12Z,15Z)/16:0/22:5(4Z,7Z,10Z,13Z,16Z)) (SMP0298140, PW303783)

Organism: Mus musculus
Category: Metabolite Pathway / Metabolic
Propagated by homology from PW221740

Summary
Cardiolipin (CL) is an important component of the inner mitochondrial membrane where it constitutes about 20% of the total lipid composition. It is essential for the optimal function of numerous enzymes that are involved in mitochondrial energy metabolism (Wikipedia). Cardiolipin biosynthesis occurs mainly in the mitochondria, but there also exists an alternative synthesis route for CDP-diacylglycerol that takes place in the endoplasmic reticulum. This second route may supplement this pathway. All membrane-localized enzymes are coloured dark green in the image. First, dihydroxyacetone phosphate (or glycerone phosphate) from glycolysis is used by the cytosolic enzyme glycerol-3-phosphate dehydrogenase [NAD(+)] to synthesize sn-glycerol 3-phosphate. Second, the mitochondrial outer membrane enzyme glycerol-3-phosphate acyltransferase esterifies an acyl-group to the sn-1 position of sn-glycerol 3-phosphate to form 1-acyl-sn-glycerol 3-phosphate (lysophosphatidic acid or LPA). Third, the enzyme 1-acyl-sn-glycerol-3-phosphate acyltransferase converts LPA into phosphatidic acid (PA or 1,2-diacyl-sn-glycerol 3-phosphate) by esterifying an acyl-group to the sn-2 position of the glycerol backbone. PA is then transferred to the inner mitochondrial membrane to continue cardiolipin synthesis. Fourth, magnesium-dependent phosphatidate cytidylyltransferase catalyzes the conversion of PA into CDP-diacylglycerol. Fifth, CDP-diacylglycerol--glycerol-3-phosphate 3-phosphatidyltransferase synthesizes phosphatidylglycerophosphate (PGP). Sixth, phosphatidylglycerophosphatase and protein-tyrosine phosphatase dephosphorylates PGP to form phosphatidylglycerol (PG). Last, cardiolipin synthase catalyzes the synthesis of cardiolipin by transferring a phosphatidyl group from a second CDP-diacylglycerol to PG. It requires a divalent metal cation cofactor.

Proteins
Glycerol-3-phosphate dehydrogenase [NAD(+)], cytoplasmic (Gpd1, P13707); Glycerol-3-phosphate dehydrogenase [NAD(+)], cytoplasmic (Gpd1, Q5DTS5); 1-Acyl-sn-glycerol-3-phosphate acyltransferase epsilon (Agpat5, Q9D1E8); 1-acyl-sn-glycerol-3-phosphate acyltransferase epsilon (Agpat5, Q8CGN6); Phosphatidate cytidylyltransferase 2 (Cds2, Q99L43); Phosphatidate cytidylyltransferase 2 (Cds2, Q6NSU1); CDP-diacylglycerol--glycerol-3-phosphate 3-phosphatidyltransferase, mitochondrial (Pgs1, Q8BHF7); CDP-diacylglycerol--glycerol-3-phosphate 3-phosphatidyltransferase, mitochondrial (Pgs1, Q8R4R7); Phosphatidylglycerophosphatase and protein-tyrosine phosphatase 1 (Ptpmt1, Q66GT5); Phosphatidylglycerophosphatase and protein-tyrosine phosphatase 1 (Ptpmt1, Q9D622); Glycerol-3-phosphate acyltransferase; Cardiolipin synthase

Genes in the diagram
Gpam, Crls1

Metabolites
CDP-DG(16:0/22:5(4Z,7Z,10Z,13Z,16Z)); Coenzyme A; Cytidine monophosphate; Cytidine triphosphate; Dihydroxyacetone phosphate; Glycerol 3-phosphate; Hydrogen Ion; LysoPA(18:4(6Z,9Z,12Z,15Z)/0:0); NAD; NADH; PA(18:4(6Z,9Z,12Z,15Z)/18:4(6Z,9Z,12Z,15Z)); PG(16:0/16:0); Phosphate; Pyrophosphate; Stearidonoyl-CoA; Water

Reactions among these elements
1. Dihydroxyacetone phosphate + NADH => Glycerol 3-phosphate + NAD; catalysed by Glycerol-3-phosphate dehydrogenase [NAD(+)], cytoplasmic (Gpd1)
2. Stearidonoyl-CoA + Glycerol 3-phosphate => Coenzyme A + LysoPA(18:4(6Z,9Z,12Z,15Z)/0:0); catalysed by Glycerol-3-phosphate acyltransferase (Gpam)
3. LysoPA(18:4(6Z,9Z,12Z,15Z)/0:0) + Stearidonoyl-CoA => Coenzyme A + PA(18:4(6Z,9Z,12Z,15Z)/18:4(6Z,9Z,12Z,15Z)); catalysed by 1-Acyl-sn-glycerol-3-phosphate acyltransferase epsilon

References
PMID 3027100, PMID 3755721, PMID 3015943, PMID 1721057, PMID 16682971, PMID 16141072